One subsystem of AGORA2 Salmonella enterica subsp enterica serovar Heidelberg str SL486, a genome-scale metabolic model of Salmonella enterica subsp enterica serovar Heidelberg str SL486, version 2.01: 21 reactions and 31 genes.

reaction | equation | compartment | EC | gene rule | PMID
3, 4-Dihydroxyphenylethyleneglycol:NAD+ Oxidoreductase | 3,4-Dihydroxymandelaldehyde + proton + Nicotinamide adenine dinucleotide - reduced <=> 3,4-Dihydroxyphenylethyleneglycol + Nicotinamide adenine dinucleotide | cytosol | 1.1.1.1 | WP_000152574.1 or SEHB_RS04960 or SEHB_RS05885 or WP_000864920.1 or SEHB_RS17205 | -
3-Hydroxyphenylacetate,NADH:oxygen oxidoreductase (3-hydroxylating) | 3-Hydroxyphenylacetate + proton + Nicotinamide adenine dinucleotide - reduced + O2 => (3,4-dihydroxyphenyl)acetate + Water + Nicotinamide adenine dinucleotide | cytosol | 1.14.13.3 | SEHB_RS16690 | -
3,4-dihydroxyphenylacetate 2,3-dioxygenase | (3,4-dihydroxyphenyl)acetate + O2 => 5-Carboxymethyl-2-hydroxymuconate semialdehyde + proton | cytosol | 1.13.11.15 | (WP_000516978.1 or SEHB_RS16710) or (WP_000516978.1 or SEHB_RS16710) | -
4 carboxy 2 hydroxymuconate 6 semialdehyde dehydrogenase | 5-Carboxymethyl-2-hydroxymuconate semialdehyde + Water + Nicotinamide adenine dinucleotide => 5-Carboxymethyl-2-hydroxymuconate + 2 proton + Nicotinamide adenine dinucleotide - reduced | cytosol | 1.1.1.312 | SEHB_RS16705 or WP_000723524.1 | -
5 carboxymethyl 2 hydroxymuconate delta isomerase | 5-Carboxymethyl-2-hydroxymuconate <=> 5-Carboxy-2-oxohept-3-enedioate | cytosol | 5.3.3.10 | SEHB_RS16715 | -
5 carboxy 2 oxohept 3 enedioate decarboxylation | 5-Carboxy-2-oxohept-3-enedioate + proton => 2-Hydroxyhepta-2-4-dienedioate + Carbon dioxide | cytosol | 4.1.1.68 | SEHB_RS16700 | -
2-hydroxyhepta-2,4-diene-1,7-dioate isomerase | 2-Hydroxyhepta-2-4-dienedioate <=> 2-Oxohept-3-ene-1,7-dioate | cytosol | 4.1.1.68 | SEHB_RS16700 or WP_000679220.1 | -
2-oxo-hept-3-ene-1,7-dioate hydratase | 2-Oxohept-3-ene-1,7-dioate + Water => 2,4-Dihydroxyhept-2-enedioate | cytosol | 4.2.1.- | WP_000884795.1 or SEHB_RS16720 | -
2,4-dihydroxyhept-2-ene-1,7-dioic acid aldolase | 2,4-Dihydroxyhept-2-enedioate => Pyruvate + Succinic semialdehyde | cytosol | 4.1.2.52 | SEHB_RS16725 | -
4- (2-Aminoethyl)-1, 2-Benzenediol:Oxygen Oxidoreductase (Deaminating) (Flavin-Containing) | Dopamine + Water + O2 => 3,4-Dihydroxyphenylacetaldehyde + Hydrogen peroxide + Ammonium | cytosol | 1.4.3.21, 1.4.3.4, 1.4.9.2, 1.4.99.4 | WP_001094307.1 | -
Gentisate:oxygen 1,2-oxidoreductase (decyclizing) | 2,5-dihydroxybenzoate + O2 <=> proton + Maleylpyruvate | cytosol | - | WP_001289857.1 or SEHB_RS09740 | -
3-Maleylpyruvate cis-trans-isomerase | Maleylpyruvate <=> 3-Fumarylpyruvate | cytosol | - | WP_000861341.1 or WP_000969434.1 | -
Methylamine Oxidase | Water + methylammonium + O2 => formaldehyde + Hydrogen peroxide + Ammonium | cytosol | 1.4.3.6 | WP_001094307.1 | -
prephenate dehydrogenase | Nicotinamide adenine dinucleotide + Prephenate => 3-(4-hydroxyphenyl)pyruvate + Carbon dioxide + Nicotinamide adenine dinucleotide - reduced | cytosol | 1.3.1.12 | SEHB_RS20000 | -
4-Hydroxyphenylpyruvate:oxygen oxidoreductase (decarboxylating) | 2 3-(4-hydroxyphenyl)pyruvate + O2 => 2 4-hydroxyphenylacetate + 2 Carbon dioxide | cytosol | - | WP_000815309.1 | -
4-hydroxyphenylacetate,nadh[c]:oxygen oxidoreductase (3-hydroxylating) | 4-hydroxyphenylacetate + proton + Nicotinamide adenine dinucleotide - reduced + O2 => (3,4-dihydroxyphenyl)acetate + Water + Nicotinamide adenine dinucleotide | cytosol | 1.14.13.3 | SEHB_RS16690 | -
Tyrosine Transaminase | 2-Oxoglutarate + L-tyrosine <=> 3-(4-hydroxyphenyl)pyruvate + L-glutamate | cytosol | 2.6.1.1, 2.6.1.5, 2.6.1.57, 2.6.1.9 | (WP_000462653.1 or SEHB_RS16135) or SEHB_RS15655 or ((WP_000102712.1 or SEHB_RS09215) and unknown gene) | -
PrephenateNADP+ oxidoreductase(decarboxylating) | Nicotinamide adenine dinucleotide phosphate + Prephenate => 3-(4-hydroxyphenyl)pyruvate + Carbon dioxide + Nicotinamide adenine dinucleotide phosphate - reduced | cytosol | 1.3.1.13 | SEHB_RS20000 | -
ATP:[protein]-L-tyrosine O-phosphotransferase (receptor-type) | ATP + proton + Protein tyrosine <=> Protein Tyrosine Phosphate + ADP | cytosol | - | WP_043991358.1 or WP_001145342.1 | -
Catechol O-Methyltransferase | S-Adenosyl-L-methionine + Tyramine => N-methyltyraminium + S-Adenosyl-L-homocysteine + proton | cytosol | 2.1.1.6 | SEHB_RS09005 | -
Tyramine:Oxygen Oxidoreductase (Deaminating) (Flavin-Containing) (Cytosol) | Water + O2 + Tyramine => (4-hydroxyphenyl)acetaldehyde + Hydrogen peroxide + Ammonium | cytosol | 1.4.3.21, 1.4.3.4, 1.4.9.2, 1.4.99.4 | WP_001094307.1 | -

Subsystem: Tyrosine metabolism